One subsystem of Path2Models BMID000000140244, a genome-scale metabolic model of Rhodobacter sphaeroides (strain KD131 / KCTC 12085): 3 reactions and 1 gene.
The model assigns no subsystems; reactions are grouped by the KEGG pathway of their KEGG reaction, so a group may be only a fragment of its pathway. Arrows are two-way because the pipeline did not curate directions.

reaction | equation | compartment | EC | gene rule | PMID
Protocatechuate:oxygen 3,4-oxidoreductase (decyclizing) | 2 H(+) + 3-carboxy-cis,cis-muconate(3-) ⇌ 3,4-dihydroxybenzoate + dioxygen | intracellular | 1.13.11.3 | - | -
salicylate,NADH:oxygen oxidoreductase (1-hydroxylating, decarboxylating) | 2 H(+) + NADH(2-) + salicylate + dioxygen ⇌ CO(2) + catechol + H2O + NAD(+) | intracellular | 1.14.13.1 | RSKD131_0968 | -
1-hydroxy-2-naphthoate,NADH:oxygen oxidoreductase (2-hydroxylating, decarboxylating) | 2 H(+) + NADH(2-) + 1-hydroxy-2-naphthoate + dioxygen ⇌ CO(2) + H2O + NAD(+) + naphthalene-1,2-diol | intracellular | 1.14.13.1, 1.14.13.135 | RSKD131_0968 | -

Subsystem: Polycyclic aromatic hydrocarbon degradation